Pyruvate metabolism in Fusobacterium varium
Subsystem of 856.21 (emmamglass/Bacterial_Pathogens_GENRE_Database), a genome-scale metabolic model of Fusobacterium varium. It holds 10 reactions and 20 genes.
The model file names no subsystems; reactions are grouped by the subsystem or pathway that their identifiers have in BiGG, VMH, KEGG or MetaCyc, so a group may be only a fragment of its pathway.
Gene identifiers with a prefix, such as cpor:BED41_12395, appear to be sequence matches in KEGG and can belong to other species.

- (R)-S-Lactoylglutathione ⇌ 2-Oxopropanal + GSH in the cytosol. (R)-S-Lactoylglutathione methylglyoxal-lyase (isomerizing) (EC 4.4.1.5), encoded by cpor:BED41_12395 or fva:FV113G1_29440 or efc:EFAU004_01644 or coh:EAV92_14300.
- H2O + (R)-S-Lactoylglutathione ⇌ D-Lactate + GSH + H+ in the cytosol. Glyoxalase Ii (EC 3.1.2.6), encoded by gac:GACE_1621 or ssch:LH95_06060 or haxi:HAALTHF_35130n or fva:FV113G1_12090.
- NAD + D-Lactate ⇌ NADH + Pyruvate + H+ in the cytosol. D-Lactate Dehydrogenase (EC 1.1.1.28), encoded by fgo:C4N16_07380 or ful:C4N20_06770.
- NTP + Pyruvate ⇌ NDP + Phosphoenolpyruvate + H+ in the cytosol. NTP:pyruvate O2-phosphotransferase (EC 2.7.1.40), encoded by fva:FV113G1_15240 or fva:FV113G1_02380.
- ATP + Phosphate + Pyruvate → PPi + AMP + Phosphoenolpyruvate + 2 H+ in the cytosol. Ppdk (EC 2.7.9.1), encoded by fva:FV113G1_27720 or ful:C4N20_09875.
- H2O + ATP + Pyruvate → Phosphate + AMP + Phosphoenolpyruvate + 3 H+ in the cytosol. ATP:pyruvate, water phosphotransferase (EC 2.7.9.2), encoded by tgl:HFZ77_18495.
- 2 Cytochrome c3+ + L-Lactate ⇌ 2 Cytochrome c2+ + Pyruvate + 2 H+ in the cytosol. L-Lactate Dehydrogenase (Ferricytochrome) (EC 1.1.2.3), encoded by spiu:SPICUR_03650.
- NAD + L-Malate ⇌ NADH + CO2 + Pyruvate in the cytosol. 'malic' enzyme (EC 1.1.1.38, 1.1.1.39), encoded by fva:FV113G1_25060.
- CoA + Pyruvate ⇌ Acetyl-CoA + Formate in the cytosol. Pyruvate Formate Lyase (EC 2.3.1.54), encoded by fva:FV113G1_01690.
- Propionate + Acetyl-CoA ⇌ Acetate + Propionyl-CoA in the cytosol. Acetyl-CoA:propanoate CoA-transferase (EC 2.8.3.1), encoded by cpro:CPRO_16170 or fva:FV113G1_26860.

Genes: fva:FV113G1_15240, fva:FV113G1_02380, cpor:BED41_12395, fva:FV113G1_29440, efc:EFAU004_01644, coh:EAV92_14300, gac:GACE_1621, ssch:LH95_06060, haxi:HAALTHF_35130n, fva:FV113G1_12090, fva:FV113G1_27720, ful:C4N20_09875, fgo:C4N16_07380, ful:C4N20_06770, cpro:CPRO_16170, fva:FV113G1_26860, tgl:HFZ77_18495, spiu:SPICUR_03650, fva:FV113G1_25060, fva:FV113G1_01690